AGORA2 Streptococcus agalactiae GB00932: Cell wall biosynthesis
Organism: Streptococcus agalactiae GB00932
60 reactions and 33 genes.

reaction | equation | compartment | EC | gene rule | PMID
CDPEAS: R07384 | CMP + 2 H+ + Plasmenylethanolamine <=> 1-Alkenyl-2-acylglycerol + CDP-ethanolamine(1-) | cytosol | - | WP_000480019.1 or SAG0363_RS113345 | -
CDPGLYCGPT: CDP-glycerol polyglycerophosphate glycerophosphotransferase | N-Acetyl-beta-D-mannosaminyl-1,4-N-acetyl-D- glucosaminyldiphosphoundecaprenol + 45 CDPglycerol <=> 45 CMP + 45 H+ + Prenol-45n teichoic acid | cytosol | - | - | -
ALAPGPL: D-alanine-polyphosphoribitol ligase | 45 D-alanine + 45 ATP + Prenol-45n teichoic acid => 45 AMP + 45 H2O + 45 Diphosphate + Prenol-45n teichoic acid-alanine substituted | cytosol | - | SAG0363_RS110460 and SAG0363_RS110455 and (SAG0363_RS110465 or dltC [WP_000351975.1]) and SAG0363_RS110470 | -
TECAAE: Teichoic acid D-alanine substituted export | Peptidoglycan polymer (n-1 subunits) + Prenol-45n teichoic acid-alanine substituted <=> glycerol teichoic acid (n=45), linked, D-ala substituted + Undecaprenyl phosphate | cytosol | - | - | -
ACGAMT: UDP-N-acetylglucosamine:undecaprenylphosphate N-acetylglucosamine -1-phosphate transferase | UDP-N-acetyl-alpha-D-glucosamine(2-) + Undecaprenyl phosphate => UMP + Undecaprenyl diphospho N-acetyl-glucosamine | cytosol | 2.7.8.33 | SAG0363_RS118445 | -
TECA4S: Minor teichoic acid synthesis (n=30) | H2O + 30 UDP-N-acetyl-D-galactosamine(2-) + 30 UDPglucose <=> minor teichoic acid (acetylgalactosamine glucose phosphate, n=30) + 30 UDP + 30 UMP | cytosol | - | - | -
PAPPT2: phospho-N-acetylmuramoyl-pentapeptide-transferase (gamma-glutamate) | UDP-N-acetylmuramoyl-L-alanyl-gamma-D-glutamyl-L-lysyl-D-alanyl-D-alanine + Undecaprenyl phosphate => Undecaprenyl-diphospho-N-acetylmuramoyl-L-alanyl-gamma-D-glutamyl-L-lysyl-D-alanyl-D-alanine + UMP | cytosol | 2.7.8.13 | WP_000480019.1 or SAG0363_RS113345 | -
UAGPT2: UDP-N-acetylglucosamine-N-acetylmuramyl-(pentapeptide)pyrophosphoryl-undecaprenol N-acetylglucosamine transferase | Undecaprenyl-diphospho-N-acetylmuramoyl-L-alanyl-gamma-D-glutamyl-L-lysyl-D-alanyl-D-alanine + UDP-N-acetyl-alpha-D-glucosamine(2-) => H+ + Undecaprenyl-diphospho-N-acetylmuramoyl-(N-acetylglucosamine)-L-alanyl-gamma-D-glutamyl-L-lysyl-D-alanyl-D-alanine + UDP | cytosol | 2.4.1.227 | SAG0363_RS119345 or QOR44_RS02635 [WP_000516700.1] | -
GLNSP2: glutamine synthetase (uaaGgla) | ATP + Ammonium + Undecaprenyl-diphospho-N-acetylmuramoyl-(N-acetylglucosamine)-L-alanyl-gamma-D-glutamyl-L-lysyl-D-alanyl-D-alanine => ADP + H+ + phosphate + Undecaprenyl-diphospho-N-acetylmuramoyl-(N-acetylglucosamine)-L-alanyl-D-isoglutaminyl-L-lysyl-D-alanyl-D-alanine | cytosol | 6.3.1.2 | SAG0363_RS110590 | -
PAPPT3: phospho-N-acetylmuramoyl-pentapeptide-transferase (meso-2,6-diaminopimelate) | Undecaprenyl phosphate + UDP-N-acetylmuramoyl-L-alanyl-D-glutamyl-meso-2,6-diaminopimeloyl-D-alanyl-D-alanine => Undecaprenyl-diphospho-N-acetylmuramoyl-L-alanyl-D-glutamyl-meso-2,6-diaminopimeloyl-D-alanyl-D-alanine + UMP | cytosol | 2.7.8.13 | SAG0363_RS113345 or WP_000480019.1 | -
UAGPT3: UDP-N-acetylglucosamine-N-acetylmuramyl-(pentapeptide)pyrophosphoryl-undecaprenol N-acetylglucosamine transferase | UDP-N-acetyl-alpha-D-glucosamine(2-) + Undecaprenyl-diphospho-N-acetylmuramoyl-L-alanyl-D-glutamyl-meso-2,6-diaminopimeloyl-D-alanyl-D-alanine => H+ + Undecaprenyl-diphospho-N-acetylmuramoyl-(N-acetylglucosamine)-L-ala-D-glu-meso-2,6-diaminopimeloyl-D-ala-D-ala + UDP | cytosol | 2.4.1.227 | SAG0363_RS119345 or QOR44_RS02635 [WP_000516700.1] | -
GLNSP3: glutamine synthetase (uaagmda) | ATP + Ammonium + Undecaprenyl-diphospho-N-acetylmuramoyl-(N-acetylglucosamine)-L-ala-D-glu-meso-2,6-diaminopimeloyl-D-ala-D-ala => ADP + H+ + phosphate + Undecaprenyl-diphospho-N-acetylmuramoyl-(N-acetylglucosamine)-L-alanyl-D-glutaminyl-meso-2,6-diaminopimeloyl-D-alanyl-D-alanine | cytosol | 6.3.1.2 | SAG0363_RS110590 | -
PEPGLY: Peptidoglycan subunit synthesis | Peptidoglycan polymer (n-1 subunits) + H+ + Undecaprenyl-diphospho-N-acetylmuramoyl-(N-acetylglucosamine)-L-ala-D-glu-meso-2,6-diaminopimeloyl-D-ala-D-ala => Peptidoglycan polymer (n subunits) + CO2 + Undecaprenyl diphosphate | cytosol | - | SAG0363_RS116955 or SAG0363_RS113395 or SAG0363_RS115370 | -
UDCPDP: undecaprenyl-diphosphatase | H2O + Undecaprenyl diphosphate => H+ + phosphate + Undecaprenyl phosphate | cytosol | 3.6.1.27 | SAG0363_RS118455 or WP_000905327.1 | -
TECAGE: Teichoic acid glucose substituted export | Peptidoglycan polymer (n-1 subunits) + Prenol-45n teichoic acid-glucose substituted <=> glycerol teichoic acid (n=45), linked, glucose substituted + Undecaprenyl phosphate | cytosol | - | - | -
TECAUE: Teichoic acid unsubstituted export | Peptidoglycan polymer (n-1 subunits) + Prenol-45n teichoic acid <=> glycerol teichoic acid (n=45), linked, unsubstituted + Undecaprenyl phosphate | cytosol | - | - | -
PGPGT: Polyglycerol-phosphate alpha-glucosyltransferase | Prenol-45n teichoic acid + 45 UDPglucose <=> 45 H+ + Prenol-45n teichoic acid-glucose substituted + 45 UDP | cytosol | - | - | -
ETHAAL: Ethanolamine ammonia-lyase | Ethanolamine => Acetaldehyde + Ammonium | cytosol | 4.3.1.7 | SAG0363_RS117520 or WP_000893937.1 | -
G1PACT: glucosamine-1-phosphate N-acetyltransferase | Acetyl-CoA + D-Glucosamine 1-phosphate => N-Acetyl-D-glucosamine 1-phosphate + CoA + H+ | cytosol | 2.3.1.157 | 1154954.3.1683_5_4.peg | -
GLNSP1: glutamine synthetase (uaaAgld) | ATP + Ammonium + Undecaprenyl-diphospho-N-acetylmuramoyl-(N-acetylglucosamine)-L-alanyl-D-glutamyl-L-lysyl-D-alanyl-D-alanine => ADP + H+ + phosphate + Undecaprenyl-diphospho-N-acetylmuramoyl-(N-acetylglucosamine)-L-alanyl-D-glutaminyl-L-lysyl-D-alanyl-D-alanine | cytosol | 6.3.1.2 | SAG0363_RS110590 | -
HDG3PACT: Hexadecanoyl(palmitoyl)-glycerol-3-phosphate O-acyltransferase | Glycerol 3-phosphate + fa6coa,Iso-C16:0 CoA Isohexadecanoyl-CoA <=> 1-hexadecanoyl-sn-glycerol 3-phosphate + CoA | cytosol | - | WP_001021319.1 or (SAG0363_RS118200 and SAG0363_RS117390) | -
IHDUDPMG: isoheptadecanoyl-UDP-glucosyltransferase (monoglucosyl) | 1,2-Diisoheptadecanoyl-sn-glycerol + UDPglucose <=> H+ + Monoglucosyl-1,2 diisoheptadecanoylglycerol + UDP | cytosol | - | - | -
IHDUDPG: isoheptadecanoyl-UDP-glucosyltransferase (diglucosyl) | Monoglucosyl-1,2 diisoheptadecanoylglycerol + UDPglucose <=> Diglucosyl-1,2 diisoheptadecanoylglycerol + H+ + UDP | cytosol | - | - | -
TECA1SI17: isoheptadecanoyl-lipoteichoic acid synthesis (n=24), linked, unsubstituted | 24 CDPglycerol + Diglucosyl-1,2 diisoheptadecanoylglycerol <=> 24 CMP + 24 H+ + Isoheptadecanoyllipoteichoic acid (n=24), linked, unsubstituted | cytosol | 2.7.8.12 | - | -
TECA2SI17: Isoheptadecanoyl-lipoteichoic acid synthesis n=24 linked glucose substituted | Isoheptadecanoyllipoteichoic acid (n=24), linked, unsubstituted + 24 UDPglucose <=> 24 H+ + Isoheptadecanoyllipoteichoic acid (n=24), linked, glucose substituted + 24 UDP | cytosol | - | - | -
TECA3SI17: Isoheptadecanoyl-lipoteichoic acid synthesis n=24 unlinked D-alanine substituted | 24 D-alanine + 24 ATP + Isoheptadecanoyllipoteichoic acid (n=24), linked, unsubstituted => 24 AMP + 24 H2O + Isoheptadecanoyllipoteichoic acid (n=24), linked, D-alanine substituted + 24 Diphosphate | cytosol | - | SAG0363_RS110470 | -
TECA5SI17: isoheptadecanoyl-lipoteichoic acid synthesis (n=24), linked, N-acetylglucosamine substituted | Isoheptadecanoyllipoteichoic acid (n=24), linked, unsubstituted + 24 UDP-N-acetyl-alpha-D-glucosamine(2-) <=> 24 H+ + Isoheptadecanoyllipoteichoic acid (n=24), linked, N-acetyl-D-glucosamine + 24 UDP | cytosol | 2.7.8.- | SAG0363_RS118445 | -
PGAMT: phosphoglucosamine mutase | D-Glucosamine 1-phosphate <=> D-Glucosamine 6-phosphate | cytosol | 5.4.2.10 | 1154954.3.1151_3.peg | -
SGAT: Stearoyl-glycerol-3-phosphate O-acyltransferase | Glycerol 3-phosphate + Stearoyl-CoA (n-C18:0CoA) => 1-octadecanoyl-sn-glycerol 3-phosphate + CoA | cytosol | - | WP_001021319.1 or (SAG0363_RS117390 and SAG0363_RS118200) | -
SUDPMGT: Stearoyl-UDP-glucosyltransferase monoglucosyl | 1,2-Diacyl-sn-glycerol (dioctadecanoyl, n-C18:0) + UDPglucose => H+ + Monoglucosyl-1,2 distearoylglycerol + UDP | cytosol | - | - | -
SUDPDGT: Stearoyl-UDP-glucosyltransferase diglucosyl | Monoglucosyl-1,2 distearoylglycerol + UDPglucose => Diglucosyl-1,2 distearoylglycerol + H+ + UDP | cytosol | - | - | -
TECA1S180: stearoyl-lipoteichoic acid synthesis (n=24), linked, unsubstituted | 24 CDPglycerol + Diglucosyl-1,2 distearoylglycerol <=> 24 CMP + 24 H+ + Stearoyllipoteichoic acid (n=24), linked, unsubstituted | cytosol | 2.7.8.12 | - | -
TECA2S180: Stearoyl-lipoteichoic acsd synthesis n=24 linked glucose substituted | Stearoyllipoteichoic acid (n=24), linked, unsubstituted + 24 UDPglucose <=> 24 H+ + Stearoyllipoteichoic acid (n=24), linked, glucose substituted + 24 UDP | cytosol | - | - | -
TECA3S180: Stearoyl-lipoteichoic acid synthesis n=24 unlinked D-alanine substituted | 24 D-alanine + 24 ATP + Stearoyllipoteichoic acid (n=24), linked, unsubstituted => 24 AMP + 24 H2O + 24 Diphosphate + Stearoyllipoteichoic acid (n=24), linked, D-alanine substituted | cytosol | - | SAG0363_RS110470 | -
TECA5S180: stearoyl-lipoteichoic acid synthesis (n=24), linked, N-acetylglucosamine substituted | Stearoyllipoteichoic acid (n=24), linked, unsubstituted + 24 UDP-N-acetyl-alpha-D-glucosamine(2-) <=> 24 H+ + Stearoyllipoteichoic acid (n=24), linked, N-acetyl-D-glucosamine + 24 UDP | cytosol | 2.7.8.- | SAG0363_RS118445 | -
TDG3PACT: Tetradecanoyl-CoA(myristoyl)-glycerol-3-phosphate O-acyltransferase | Glycerol 3-phosphate + Tetradecanoyl-CoA (n-C14:0CoA) <=> 1-tetradecanoyl-sn-glycerol 3-phosphate + CoA | cytosol | - | WP_001021319.1 or (SAG0363_RS117390 and SAG0363_RS118200) | -
TDPDRE: DTDP-4-Dehydrorhamnose 3, 5-Epimerase | dTDP-4-dehydro-6-deoxy-alpha-D-glucose(2-) => dTDP-4-dehydro-6-deoxy-L-mannose(2-) | cytosol | 5.1.3.13 | WP_000139165.1 or SAG0363_RS118885 | -
TECA1SAI17: anteisoheptadecanoyl-lipoteichoic acid synthesis (n=24), linked, unsubstituted | 24 CDPglycerol + Diglucosyl-1,2 dianteisoheptadecanoylglycerol <=> Anteisoheptadecanoyllipoteichoic acid (n=24), linked, unsubstituted + 24 CMP + 24 H+ | cytosol | 2.7.8.12 | - | -
TECA2SAI17: Anteisoheptadecanoyl-lipoteichoic acid synthesis n=24 linked glucose substituted | Anteisoheptadecanoyllipoteichoic acid (n=24), linked, unsubstituted + 24 UDPglucose <=> Anteisoheptadecanoyllipoteichoic acid (n=24), linked, glucose substituted + 24 H+ + 24 UDP | cytosol | - | - | -
TECA3SAI17: Anteisoheptadecanoyl-lipoteichoic acid synthesis n=24 unlinked D-alanine substituted | Anteisoheptadecanoyllipoteichoic acid (n=24), linked, unsubstituted + 24 D-alanine + 24 ATP => Anteisoheptadecanoyllipoteichoic acid (n=24), linked, D-alanine substituted + 24 AMP + 24 H2O + 24 Diphosphate | cytosol | - | SAG0363_RS110470 | -
TECA5SAI17: anteisoheptadecanoyl-lipoteichoic acid synthesis (n=24), linked, N-acetylglucosamine substituted | Anteisoheptadecanoyllipoteichoic acid (n=24), linked, unsubstituted + 24 UDP-N-acetyl-alpha-D-glucosamine(2-) <=> Anteisoheptadecanoyllipoteichoic acid (n=24), linked, N-acetyl-D-glucosamine + 24 H+ + 24 UDP | cytosol | 2.7.8.- | SAG0363_RS118445 | -
TECA3S140: Myristoyl-lipoteichoic acid synthesis n=24 unlinked D-alanine substituted | 24 D-alanine + 24 ATP + Myristoyllipoteichoic acid (n=24), linked, unsubstituted => 24 AMP + 24 H2O + Myristoyllipoteichoic acid (n=24), linked, D-alanine substituted + 24 Diphosphate | cytosol | - | SAG0363_RS110470 | -
TECA3S160: Palmitoyl-lipoteichoic acid synthesis n=24 unlinked D-alanine substituted | 24 D-alanine + 24 ATP + Palmitoyllipoteichoic acid (n=24), linked, unsubstituted => 24 AMP + 24 H2O + Palmitoyllipoteichoic acid (n=24), linked, D-alanine substituted + 24 Diphosphate | cytosol | - | SAG0363_RS110470 | -
TECA3SAI15: Anteisopentadecanoyl-lipoteichoic acid synthesis n=24 unlinked D-alanine substituted | Anteisopentadecanoyllipoteichoic acid (n=24), linked, unsubstituted + 24 D-alanine + 24 ATP => Anteisopentadecanoyllipoteichoic acid (n=24), linked, D-alanine substituted + 24 AMP + 24 H2O + 24 Diphosphate | cytosol | - | SAG0363_RS110470 | -
TECA3SI14: Isotetradecanoyl-lipoteichoic acid synthesis n=24 unlinked D-alanine substituted | 24 D-alanine + 24 ATP + Isotetradecanoyllipoteichoic acid (n=24), linked, unsubstituted => 24 AMP + 24 H2O + Isotetradecanoyllipoteichoic acid (n=24), linked, D-alanine substituted + 24 Diphosphate | cytosol | - | SAG0363_RS110470 | -
TECA3SI15: Isopentadecanoyl-lipoteichoic acid synthesis n=24 unlinked D-alanine substituted | 24 D-alanine + 24 ATP + Isopentadecanoyllipoteichoic acid (n=24), linked, unsubstituted => 24 AMP + 24 H2O + Isopentadecanoyllipoteichoic acid (n=24), linked, D-alanine substituted + 24 Diphosphate | cytosol | - | SAG0363_RS110470 | -
TECA3SI16: Isohexadecanoyl-lipoteichoic acid synthesis n=24 unlinked D-alanine substituted | 24 D-alanine + 24 ATP + Isohexadecanoyllipoteichoic acid (n=24), linked, unsubstituted => 24 AMP + 24 H2O + Isohexadecanoyllipoteichoic acid (n=24), linked, D-alanine substituted + 24 Diphosphate | cytosol | - | SAG0363_RS110470 | -
TECA5S140: myristoyl-lipoteichoic acid synthesis (n=24), linked, N-acetylglucosamine substituted | Myristoyllipoteichoic acid (n=24), linked, unsubstituted + 24 UDP-N-acetyl-alpha-D-glucosamine(2-) <=> 24 H+ + Myristoyllipoteichoic acid (n=24), linked, N-acetyl-D-glucosamine + 24 UDP | cytosol | 2.7.8.- | SAG0363_RS118445 | -
TECA5S160: palmitoyl-lipoteichoic acid synthesis (n=24), linked, N-acetylglucosamine substituted | Palmitoyllipoteichoic acid (n=24), linked, unsubstituted + 24 UDP-N-acetyl-alpha-D-glucosamine(2-) <=> 24 H+ + Palmitoyllipoteichoic acid (n=24), linked, N-acetyl-D-glucosamine + 24 UDP | cytosol | 2.7.8.- | SAG0363_RS118445 | -
TECA5SAI15: anteisopentadecanoyl-lipoteichoic acid synthesis (n=24), linked, N-acetylglucosamine substituted | Anteisopentadecanoyllipoteichoic acid (n=24), linked, unsubstituted + 24 UDP-N-acetyl-alpha-D-glucosamine(2-) <=> Anteisopentadecanoyllipoteichoic acid (n=24), linked, N-acetyl-D-glucosamine + 24 H+ + 24 UDP | cytosol | 2.7.8.- | SAG0363_RS118445 | -
TECA5SI14: isotetradecanoyl-lipoteichoic acid synthesis (n=24), linked, N-acetylglucosamine substituted | Isotetradecanoyllipoteichoic acid (n=24), linked, unsubstituted + 24 UDP-N-acetyl-alpha-D-glucosamine(2-) <=> 24 H+ + Isotetradecanoyllipoteichoic acid (n=24), linked, N-acetyl-D-glucosamine + 24 UDP | cytosol | 2.7.8.- | SAG0363_RS118445 | -
TECA5SI15: isopentadecanoyl-lipoteichoic acid synthesis (n=24), linked, N-acetylglucosamine substituted | Isopentadecanoyllipoteichoic acid (n=24), linked, unsubstituted + 24 UDP-N-acetyl-alpha-D-glucosamine(2-) <=> 24 H+ + Isopentadecanoyllipoteichoic acid (n=24), linked, N-acetyl-D-glucosamine + 24 UDP | cytosol | 2.7.8.- | SAG0363_RS118445 | -
TECA5SI16: isohexadecanoyl-lipoteichoic acid synthesis (n=24), linked, N-acetylglucosamine substituted | Isohexadecanoyllipoteichoic acid (n=24), linked, unsubstituted + 24 UDP-N-acetyl-alpha-D-glucosamine(2-) <=> 24 H+ + Isohexadecanoyllipoteichoic acid (n=24), linked, N-acetyl-D-glucosamine + 24 UDP | cytosol | 2.7.8.- | SAG0363_RS118445 | -
UAPGR: UDP-N-acetylenolpyruvoylglucosamine reductase | H+ + NADPH + UDP-N-acetyl-3-O-(1-carboxyvinyl)-D-glucosamine => NADP+ + UDP-N-acetylmuramate | cytosol | 1.1.1.158 | SAG0363_RS112160 or murB [WP_000598027.1] | -
UAMAS: UDP-N-acetylmuramoyl-L-alanine synthetase | L-alanine + ATP + UDP-N-acetylmuramate => ADP + H+ + phosphate + UDP-N-acetylmuramoyl-L-alanine | cytosol | 6.3.2.8 | SAG0363_RS111290 | -
UAMAGS: UDP-N-acetylmuramoyl-L-alanyl-D-glutamate synthetase | ATP + D-Glutamate + UDP-N-acetylmuramoyl-L-alanine => ADP + H+ + phosphate + UDP-N-acetylmuramoyl-L-alanyl-D-glutamate | cytosol | 6.3.2.9 | WP_000849675.1 or SAG0363_RS119350 | -
AMAGLL: UDP-N-acetylmuramoyl-L-alanyl-D-glutamate:L-lysine ligase | ATP + L-lysine + UDP-N-acetylmuramoyl-L-alanyl-D-glutamate <=> ADP + H+ + phosphate + UDP-N-acetylmuramoyl-L-alanyl-alpha-D-glutamyl-L-lysine | cytosol | - | WP_000412417.1 or SAG0363_RS117755 | -
UAAGDS: UDP-N-acetylmuramoyl-L-alanyl-D-glutamyl-meso-2,6-diaminopimelate synthetase | meso-2,6-Diaminoheptanedioate + ATP + UDP-N-acetylmuramoyl-L-alanyl-D-glutamate => ADP + H+ + phosphate + UDP-N-acetylmuramoyl-L-alanyl-D-gamma-glutamyl-meso-2,6-diaminopimelate | cytosol | 6.3.2.13 | - | -
UGMDDS: UDP-N-acetylmuramoyl-L-alanyl-D-glutamyl-meso-2,6-diaminopimeloyl-D-alanyl-D-alanine synthetase | D-Alanyl-D-alanine + ATP + UDP-N-acetylmuramoyl-L-alanyl-D-gamma-glutamyl-meso-2,6-diaminopimelate => ADP + H+ + phosphate + UDP-N-acetylmuramoyl-L-alanyl-D-glutamyl-meso-2,6-diaminopimeloyl-D-alanyl-D-alanine | cytosol | 6.3.2.15 | - | -
UDCPDPS: Undecaprenyl diphosphate synthase | Farnesyl diphosphate + 8 Isopentenyl diphosphate => 8 Diphosphate + Undecaprenyl diphosphate | cytosol | 2.5.1.31 | SAG0363_RS116070 | -

Genes: SAG0363_RS118445, SAG0363_RS110460, SAG0363_RS110455, SAG0363_RS110465, dltC, SAG0363_RS110470, WP_000412417.1, SAG0363_RS117755, WP_000480019.1, SAG0363_RS113345, SAG0363_RS117520, WP_000893937.1, 1154954.3.1683_5_4.peg, SAG0363_RS110590, WP_001021319.1, SAG0363_RS118200, SAG0363_RS117390, SAG0363_RS116955, SAG0363_RS113395, SAG0363_RS115370, 1154954.3.1151_3.peg, WP_000139165.1, SAG0363_RS118885, SAG0363_RS119345, QOR44_RS02635, WP_000849675.1, SAG0363_RS119350, SAG0363_RS111290, SAG0363_RS112160, murB, SAG0363_RS118455, WP_000905327.1, SAG0363_RS116070